418136.12 (emmamglass/PATHGENN): Metabolism of xenobiotics by cytochrome P450
Organism: Francisella tularensis subsp. tularensis WY96-3418
24 reactions and 4 genes.
The model file names no subsystems; reactions are grouped by the subsystem or pathway that their identifiers have in BiGG, VMH, KEGG or MetaCyc, so a group may be only a fragment of its pathway.
Identifiers like mbj:KQ51_00727 are KEGG genes, often of other species, which seem to stand in for this genome's matching genes.

1. R09415
   6-[2,3-Dihydroxy-1-(hydroxymethyl)propyl]-1,2-dihydro-7-hydroxy-9-methoxy-cyclopenta[c][1]benzopyran-3,4-dione → 2 H+ + alpha-(1,2-Dihydroxyethyl)-1,2,3,4-tetrahydro-7-hydroxy-9-methoxy-3,4-dioxocyclopenta[c][1]benzopyran-6-acetaldehyde  (cytosol)
   Genes: mbj:KQ51_00727

2. R09413
   alpha-(1,2-Dihydroxyethyl)-1,2,3,4-tetrahydro-7-hydroxy-9-methoxy-3,4-dioxocyclopenta[c][1]benzopyran-6-acetaldehyde → 2 H+ + Aflatoxin B1 dialdehyde  (cytosol)
   Genes: mbj:KQ51_00727

3. R09414
   6-[2,3-Dihydroxy-1-(hydroxymethyl)propyl]-1,2-dihydro-7-hydroxy-9-methoxy-cyclopenta[c][1]benzopyran-3,4-dione → 2 H+ + 1,2,3,4-Tetrahydro-alpha,7-dihydroxy-beta-(hydroxymethyl)-9-methoxy-3,4-dioxocyclopenta[c][1]benzopyran-6-propanal  (cytosol)
   Genes: mbj:KQ51_00727

4. R09412
   1,2,3,4-Tetrahydro-alpha,7-dihydroxy-beta-(hydroxymethyl)-9-methoxy-3,4-dioxocyclopenta[c][1]benzopyran-6-propanal → Aflatoxin B1 dialdehyde + 2 H+  (cytosol)
   Genes: mbj:KQ51_00727

5. glutathione-S-transferase, EC 2.5.1.18
   2,3-Epoxyaflatoxin B1 + GSH ⇌ Aflatoxin B1exo-8,9-epoxide-GSH  (cytosol)
   Genes: osg:BST96_19545 or calo:Cal7507_4477

6. 1,1-Dichloroethylene-Epoxide:Glutathione S-(Chloroepoxyethyl)Transferase [2-(S-Glutathionyl)Acetyl-Chloride-Forming], EC 2.5.1.18
   2,2-Dichlorooxirane + GSH ⇌ 2-(S-Glutathionyl)acetyl chloride + H+ + Cl-  (cytosol)
   Genes: osg:BST96_19545 or calo:Cal7507_4477

7. Trichloroethene:Glutathione S-(1,2-Dichlorovinyl)Transferase, EC 2.5.1.18
   TCE + GSH ⇌ DCVG + H+ + Cl-  (cytosol)
   Genes: osg:BST96_19545 or calo:Cal7507_4477

8. 2-(S-Glutathionyl)Acetyl-Chloride:Glutathione 2-(S-Glutathionyl)Acetyltransferase, EC 2.5.1.18
   GSH + 2-(S-Glutathionyl)acetyl chloride ⇌ 2-(S-Glutathionyl)acetyl glutathione + H+ + Cl-  (cytosol)
   Genes: osg:BST96_19545 or calo:Cal7507_4477

9. Chloroacetyl-Chloride:Glutathione S-Chloroacetyltransferase, EC 2.5.1.18
   Chloroacetyl chloride + GSH ⇌ S-(2-Chloroacetyl)glutathione + H+ + Cl-  (cytosol)
   Genes: osg:BST96_19545 or calo:Cal7507_4477

10. 1-Nitro-5-Hydroxy-6-Glutathionyl-5,6-Dihydronaphthalene Glutathione-Lyase (Epoxide-Forming), EC 2.5.1.18
   1-Nitronaphthalene-5,6-oxide + GSH ⇌ 1-Nitro-5-hydroxy-6-glutathionyl-5,6-dihydronaphthalene  (cytosol)
   Genes: osg:BST96_19545 or calo:Cal7507_4477

11. 1-Nitro-7-Hydroxy-8-Glutathionyl-7,8-Dihydronaphthalene Glutathione-Lyase (Epoxide-Forming), EC 2.5.1.18
   1-Nitronaphthalene-7,8-oxide + GSH ⇌ 1-Nitro-7-hydroxy-8-glutathionyl-7,8-dihydronaphthalene  (cytosol)
   Genes: osg:BST96_19545 or calo:Cal7507_4477

12. 2,3-Dihydro-2-S-Glutathionyl-3-Hydroxy Bromobenzene Glutathione-Lyase (Epoxide-Forming), EC 2.5.1.18
   Bromobenzene-2,3-oxide + GSH ⇌ 2,3-Dihydro-2-S-glutathionyl-3-hydroxy bromobenzene  (cytosol)
   Genes: osg:BST96_19545 or calo:Cal7507_4477

13. 7,8-dihydro-7-hydroxy-8-S-glutathionyl-benzo[a]pyrene hydrolase, EC 2.5.1.18
   Benzo[a]pyrene-cis-7,8-dihydrodiol + GSH ⇌ 7,8-Dihydro-7-hydroxy-8-S-glutathionyl-benzo[a]pyrene + H2O  (cytosol)
   Genes: osg:BST96_19545 or calo:Cal7507_4477

14. (1S)-Hydroxy-(2S)-Glutathionyl-1,2-Dihydronaphthalene Glutathione-Lyase (Epoxide-Forming), EC 2.5.1.18
   (1S,2R)-Naphthalene epoxide + GSH ⇌ (1S)-Hydroxy-(2S)-glutathionyl-1,2-dihydronaphthalene  (cytosol)
   Genes: osg:BST96_19545 or calo:Cal7507_4477

15. S-(2,2-Dichloro-1-Hydroxy)Ethyl-Glutathione 2,2-Dichloroacetaldehyde-Lyase (Glutathione-Forming), EC 2.5.1.18
   2,2-Dichloroacetaldehyde + GSH ⇌ S-(2,2-Dichloro-1-hydroxy)ethyl glutathione  (cytosol)
   Genes: osg:BST96_19545 or calo:Cal7507_4477

16. 4,5-Dihydro-4-Hydroxy-5-S-Glutathionyl-Benzo[A]Pyrene Glutathione-Lyase (Epoxide-Forming), EC 2.5.1.18
   Benzo[a]pyrene-4,5-oxide + GSH ⇌ 4,5-Dihydro-4-hydroxy-5-S-glutathionyl-benzo[a]pyrene  (cytosol)
   Genes: osg:BST96_19545 or calo:Cal7507_4477

17. 2-Bromoacetaldehyde:Glutathione S-(Formylmethyl)Transferase, EC 2.5.1.18
   2-Bromoacetaldehyde + GSH ⇌ HBr + S-(Formylmethyl)glutathione + H+  (cytosol)
   Genes: osg:BST96_19545 or calo:Cal7507_4477

18. 1,2-Dibromoethane:Glutathione Ethylenetransferase, EC 2.5.1.18
   1,2-Dibromoethane + GSH ⇌ Glutathione episulfonium ion + H+ + 2 HBr  (cytosol)
   Genes: osg:BST96_19545 or calo:Cal7507_4477

19. (1R)-Glutathionyl-(2R)-Hydroxy-1,2-Dihydronaphthalene Glutathione-Lyase (Epoxide-Forming), EC 2.5.1.18
   GSH + (1S,2R)-Naphthalene epoxide ⇌ (1R)-Glutathionyl-(2R)-hydroxy-1,2-dihydronaphthalene  (cytosol)
   Genes: osg:BST96_19545 or calo:Cal7507_4477

20. 3,4-Dihydro-3-Hydroxy-4-S-Glutathionyl Bromobenzene Glutathione-Lyase (Epoxide-Forming), EC 2.5.1.18
   Bromobenzene-3,4-oxide + GSH ⇌ 3,4-Dihydro-3-hydroxy-4-S-glutathionyl bromobenzene  (cytosol)
   Genes: osg:BST96_19545 or calo:Cal7507_4477

21. 1-Nitro-5-Glutathionyl-6-Hydroxy-5,6-Dihydronaphthalene Glutathione-Lyase (Epoxide-Forming), EC 2.5.1.18
   GSH + 1-Nitronaphthalene-5,6-oxide ⇌ 1-Nitro-5-glutathionyl-6-hydroxy-5,6-dihydronaphthalene  (cytosol)
   Genes: osg:BST96_19545 or calo:Cal7507_4477

22. (1R)-Hydroxy-(2R)-Glutathionyl-1,2-Dihydronaphthalene Glutathione-Lyase (Epoxide-Forming), EC 2.5.1.18
   (1R,2S)-Naphthalene epoxide + GSH ⇌ (1R)-Hydroxy-(2R)-glutathionyl-1,2-dihydronaphthalene  (cytosol)
   Genes: osg:BST96_19545 or calo:Cal7507_4477

23. 1-Nitro-7-Glutathionyl-8-Hydroxy-7,8-Dihydronaphthalene Glutathione-Lyase (Epoxide-Forming), EC 2.5.1.18
   GSH + 1-Nitronaphthalene-7,8-oxide ⇌ 1-Nitro-7-glutathionyl-8-hydroxy-7,8-dihydronaphthalene  (cytosol)
   Genes: osg:BST96_19545 or calo:Cal7507_4477

24. Trichloroethanol:NAD+ oxidoreductase, EC 1.1.1.1
   Chloral hydrate + NADH + H+ ⇌ Trichloroethanol + H2O + NAD  (cytosol)
   Genes: ftm:FTM_0472